P1_B11 (Mvgnu/glyclact): Cofactor and Prosthetic Group Metabolism
Organism: an organism or community that the file does not name
13 reactions and 19 genes.
The model file names no subsystems; reactions are grouped by the subsystem or pathway that their identifiers have in BiGG, VMH, KEGG or MetaCyc, so a group may be only a fragment of its pathway.

1. ATP:GTP 3'-diphosphotransferase, EC 2.7.6.5
   ATP + GTP => AMP + Guanosine 3'-diphosphate 5'-triphosphate + H+  (cytosol)
   Genes: MHIAMECG_01649 or MHIAMECG_01767
   Rhea 22088, 22089; KEGG R00429; MetaNetX MNXR100457

2. Lipoate-ATP adenylate transferase
   ATP + H+ + Lipoate => Lipoyl-AMP + Diphosphate  (cytosol)
   Genes: MHIAMECG_01530

3. NAD kinase
   ATP + NAD+ => ADP + NADP+ + H+  (cytosol)
   Genes: MHIAMECG_00512

4. Nicotinamide ribonucleotide phosphohydrolase
   H2O + NMN => Phosphate + N Ribosylnicotinamide  (cytosol)
   Genes: MHIAMECG_01186

5. Purine-nucleoside phosphorylase
   Phosphate + N Ribosylnicotinamide <=> Nicotinamide + Alpha-D-Ribose 1-phosphate + H+  (cytosol)

6. Nucleotide phosphatase
   Nicotinate D-ribonucleoside + Phosphate <=> Nicotinate + Alpha-D-Ribose 1-phosphate + H+  (cytosol)

7. Pyridoxal kinase
   ATP + Pyridoxal => ADP + Pyridoxal 5'-phosphate + H+  (cytosol)

8. Hydrogen peroxide reductase (thioredoxin), EC 1.11.1.15, 1.11.1.16
   Hydrogen peroxide + Reduced thioredoxin => 2 H2O + Oxidized thioredoxin  (cytosol)
   Genes: MHIAMECG_00507 or MHIAMECG_01902 or MHIAMECG_02283 or MHIAMECG_03175 or MHIAMECG_03634 or (MHIAMECG_00416 and MHIAMECG_03360) or (MHIAMECG_00507 and MHIAMECG_03634) or (MHIAMECG_01901 and MHIAMECG_01902) or (MHIAMECG_01902 and MHIAMECG_03634) or (MHIAMECG_01901 and MHIAMECG_01902 and MHIAMECG_03634)
   MetaNetX MNXR104815

9. Thiazole phosphate synthesis
   ATP + L-Cysteine + 1-deoxy-D-xylulose 5-phosphate + L-Tyrosine => 4-Hydroxy-benzyl alcohol + 4-Methyl-5-(2-phosphoethyl)-thiazole + L-Alanine + AMP + CO2 + H2O + Diphosphate + H+  (cytosol)
   Genes: MHIAMECG_00264

10. Thiamine diphosphokinase
   ATP + Thiamin => AMP + Thiamine diphosphate + H+  (cytosol)
   Genes: MHIAMECG_02653

11. Glycine-cleavage complex
   GcvH N6-(lipoyl)lysine + Glycine + H+ => CO2 + S-Aminomethyldihydrolipoylprotein (gcvH)  (cytosol)
   Genes: MHIAMECG_00085 and MHIAMECG_00086 and MHIAMECG_01141

12. Glycine cleavage complex
   S-Aminomethyldihydrolipoylprotein (gcvH) + 5,6,7,8-Tetrahydrofolate => Dihydrolipolprotein (gcvH) + 5,10-Methylenetetrahydrofolate + Ammonium  (cytosol)
   Genes: MHIAMECG_00087 and MHIAMECG_01141

13. Glycine-cleavage complex
   Dihydrolipolprotein (gcvH) + NAD+ <=> GcvH N6-(lipoyl)lysine + H+ + NADH  (cytosol)
   Genes: MHIAMECG_01141